One subsystem of GCA_002925905.1 (dienerlab/2026_strain_course), a genome-scale metabolic model of an organism or community that the file does not name: 5 reactions and 5 genes.

1. D-fructose-1,6-bisphosphate D-glyceraldehyde-3-phosphate-lyase (glycerone-phosphate-forming), EC 4.1.2.13
   D-fructose-1,6-bisphosphate <-> Glycerone-phosphate + Glyceraldehyde3-phosphate  (cytosol)
   Genes: PRDB01000004_1_10 or PRDB01000004_1_194 or PRDB01000029_1_5
   KEGG R01068; MetaNetX MNXR99459

2. Sedoheptulose 1,7-bisphosphate D-glyceraldehyde-3-phosphate-lyase, EC 4.1.2.13
   Sedoheptulose 1,7-bisphosphate <-> Glycerone-phosphate + D-Erythrose4-phosphate  (cytosol)
   Genes: PRDB01000004_1_10 or PRDB01000004_1_194 or PRDB01000029_1_5
   KEGG R01829; MetaNetX MNXR99461

3. D-Fructose 1-phosphate D-glyceraldehyde-3-phosphate-lyase, EC 4.1.2.13
   D-fructose-1-phosphate <-> Glycerone-phosphate + D-Glyceraldehyde  (cytosol)
   Genes: PRDB01000004_1_10 or PRDB01000004_1_194 or PRDB01000029_1_5
   KEGG R02568; MetaNetX MNXR99460

4. beta-D-fructose-1,6-bisphosphate D-glyceraldehyde-3-phosphate-lyase (glycerone-phosphate-forming), EC 4.1.2.13
   1,6-di-O-phosphonato-beta-D-fructofuranose <-> Glycerone-phosphate + Glyceraldehyde3-phosphate  (cytosol)
   Genes: PRDB01000004_1_10 or PRDB01000004_1_194 or PRDB01000029_1_5

5. ATP:Sedoheptulose 7-phosphate 1-phosphotransferase, EC 2.7.1.11
   ATP + Sedoheptulose7-phosphate -> H+ + ADP + Sedoheptulose 1,7-bisphosphate  (cytosol)
   Genes: PRDB01000001_1_343 or PRDB01000002_1_207
   KEGG R01843; MetaNetX MNXR102510

Subsystem: sedoheptulose bisphosphate bypass